One subsystem of EMBL GEMs Eubacterium eligens ATCC 27750, a genome-scale metabolic model of Eubacterium eligens ATCC 27750: 89 reactions and 12 genes.
The model file names no subsystems; reactions are grouped by the subsystem or pathway that their identifiers have in BiGG, VMH, KEGG or MetaCyc, so a group may be only a fragment of its pathway.

1. 2-acyl-glycerophospho-ethanolamine acyltransferase (n-C16:0), EC 2.3.1.40
   2-Acyl-sn-glycero-3-phosphoethanolamine (n-C16:0) + ATP + Hexadecanoate (n-C16:0) => AMP + Phosphatidylethanolamine (dihexadecanoyl, n-C16:0) + Diphosphate  (cytosol)
   Genes: EUBELI_RS13805 [WP_012740604_1]

2. 2-acyl-glycerophospho-ethanolamine acyltransferase (n-C16:1)
   2-Acyl-sn-glycero-3-phosphoethanolamine (n-C16:1) + ATP + Hexadecenoate (n-C16:1) => AMP + Phosphatidylethanolamine (dihexadec-9enoyl, n-C16:1) + Diphosphate  (cytosol)
   Genes: EUBELI_RS13805 [WP_012740604_1]

3. 2-acyl-glycerophospho-glycerol acyltransferase (n-C16:0)
   2-Acyl-sn-glycero-3-phosphoglycerol (n-C16:0) + ATP + Hexadecanoate (n-C16:0) => AMP + Phosphatidylglycerol (dihexadecanoyl, n-C16:0) + Diphosphate  (cytosol)
   Genes: EUBELI_RS13805 [WP_012740604_1]

4. 2-acyl-glycerophospho-glycerol acyltransferase (n-C16:1)
   2-Acyl-sn-glycero-3-phosphoglycerol (n-C16:1) + ATP + Hexadecenoate (n-C16:1) => AMP + Phosphatidylglycerol (dihexadec-9-enoyl, n-C16:1) + Diphosphate  (cytosol)
   Genes: EUBELI_RS13805 [WP_012740604_1]

5. Acyl-(acyl carrier protein):phosphate acyltransferase (C14:1)
   H+ + Phosphate + Cis-tetradec-7-enoyl-[acyl-carrier protein] (n-C14:1) => Acyl carrier protein + Tetradecanoyl-phosphate (n-C14:1)  (cytosol)

6. Acyl-phosphate:glycerol-3-phosphate acyltransferase (C14:1)
   Glycerol 3-phosphate + Tetradecanoyl-phosphate (n-C14:1) => 1-tetradec-7-enoyl-sn-glycerol 3-phosphate + H+ + Phosphate  (cytosol)
   Genes: plsY [WP_012739275_1]

7. 1-tetradec-7-enoyl-sn-glycerol 3-phosphate O-acyltransferase (n-C14:1), EC 2.3.1.51
   1-tetradec-7-enoyl-sn-glycerol 3-phosphate + Cis-tetradec-7-enoyl-[acyl-carrier protein] (n-C14:1) => Acyl carrier protein + 1,2-ditetradec-7-enoyl-sn-glycerol 3-phosphate  (cytosol)

8. CDP-diacylglycerol synthetase (n-C14:1), EC 2.7.7.41
   CTP + H+ + 1,2-ditetradec-7-enoyl-sn-glycerol 3-phosphate => CDP-1,2-ditetradec-7-enoylglycerol + Diphosphate  (cytosol)
   Genes: EUBELI_RS04090 [WP_041688051_1]

9. Phosphatidylglycerol synthase (n-C14:1)
   CDP-1,2-ditetradec-7-enoylglycerol + Glycerol 3-phosphate => CMP + H+ + Phosphatidylglycerophosphate (ditetradec-7-enoyl, n-C14:1)  (cytosol)
   Genes: EUBELI_RS13375 [WP_012740922_1]

10. Diacylglycerol kinase (n-C14:1)
   1,2-Diacyl-sn-glycerol (ditetradec-7-enoyl, n-C14:1) + ATP => ADP + H+ + 1,2-ditetradec-7-enoyl-sn-glycerol 3-phosphate  (cytosol)

11. Lysophospholipase L2 (2-acylglycerophosphotidate, n-C12:0), EC 3.1.1.5
   2-dodecanoyl-sn-glycerol 3-phosphate + H2O => Dodecanoate (n-C12:0) + Glycerol 3-phosphate + 2 H+  (cytosol)

12. 2-acyl-glycerophospho-ethanolamine acyltransferase (n-C12:0)
   2-Acyl-sn-glycero-3-phosphoethanolamine (n-C12:0) + ATP + Dodecanoate (n-C12:0) => AMP + Phosphatidylethanolamine (didodecanoyl, n-C12:0) + Diphosphate  (cytosol)
   Genes: EUBELI_RS13805 [WP_012740604_1]

13. Glycerol-3-phosphate acyltransferase (C12:0), EC 2.3.1.15
   Dodecanoyl-ACP (n-C12:0ACP) + Glycerol 3-phosphate => 1-dodecanoyl-sn-glycerol 3-phosphate + Acyl carrier protein  (cytosol)
   Genes: plsX [WP_012739297_1]

14. 1-tetradecanoyl-sn-glycerol 3-phosphate O-acyltransferase (n-C12:0), EC 2.3.1.51
   1-dodecanoyl-sn-glycerol 3-phosphate + Dodecanoyl-ACP (n-C12:0ACP) => Acyl carrier protein + 1,2-didodecanoyl-sn-glycerol 3-phosphate  (cytosol)
   Genes: EUBELI_RS00820 [WP_012738440_1]

15. CDP-diacylglycerol synthetase (n-C12:0), EC 2.7.7.41
   CTP + H+ + 1,2-didodecanoyl-sn-glycerol 3-phosphate => CDP-1,2-didodecanoylglycerol + Diphosphate  (cytosol)
   Genes: EUBELI_RS04305 [WP_012739134_1] or EUBELI_RS04090 [WP_041688051_1]

16. Phosphatidylglycerol synthase (n-C12:0), EC 2.7.8.5
   CDP-1,2-didodecanoylglycerol + Glycerol 3-phosphate => CMP + H+ + Phosphatidylglycerophosphate (didodecanoyl, n-C12:0)  (cytosol)
   Genes: pgsA [WP_012739358_1] or EUBELI_RS13375 [WP_012740922_1]

17. Phosphatidylglycerol phosphate phosphatase (n-C14:0), EC 3.1.3.27
   H2O + Phosphatidylglycerophosphate (didodecanoyl, n-C12:0) => Phosphatidylglycerol (didodecanoyl, n-C12:0) + Phosphate  (cytosol)

18. Glycerol-3-phosphate acyltransferase (C14:0), EC 2.3.1.15
   Glycerol 3-phosphate + Myristoyl-ACP (n-C14:0ACP) => 1-tetradecanoyl-sn-glycerol 3-phosphate + Acyl carrier protein  (cytosol)
   Genes: plsX [WP_012739297_1]

19. 1-tetradecanoyl-sn-glycerol 3-phosphate O-acyltransferase (n-C14:0), EC 2.3.1.51
   1-tetradecanoyl-sn-glycerol 3-phosphate + Myristoyl-ACP (n-C14:0ACP) => Acyl carrier protein + 1,2-ditetradecanoyl-sn-glycerol 3-phosphate  (cytosol)
   Genes: EUBELI_RS00820 [WP_012738440_1]

20. CDP-diacylglycerol synthetase (n-C14:0), EC 2.7.7.41
   CTP + H+ + 1,2-ditetradecanoyl-sn-glycerol 3-phosphate => CDP-1,2-ditetradecanoylglycerol + Diphosphate  (cytosol)
   Genes: EUBELI_RS04305 [WP_012739134_1] or EUBELI_RS04090 [WP_041688051_1]

21. Phosphatidylglycerol synthase (n-C14:0)
   CDP-1,2-ditetradecanoylglycerol + Glycerol 3-phosphate => CMP + H+ + Phosphatidylglycerophosphate (ditetradecanoyl, n-C14:0)  (cytosol)
   Genes: pgsA [WP_012739358_1] or EUBELI_RS13375 [WP_012740922_1]

22. Glycerol-3-phosphate acyltransferase (C16:0), EC 2.3.1.15
   Glycerol 3-phosphate + Palmitoyl-ACP (n-C16:0ACP) => 1-hexadecanoyl-sn-glycerol 3-phosphate + Acyl carrier protein  (cytosol)
   Genes: plsY [WP_012739275_1] or plsX [WP_012739297_1]

23. 1-hexadecanoyl-sn-glycerol 3-phosphate O-acyltransferase (n-C16:0), EC 2.3.1.51
   1-hexadecanoyl-sn-glycerol 3-phosphate + Palmitoyl-ACP (n-C16:0ACP) => Acyl carrier protein + 1,2-dihexadecanoyl-sn-glycerol 3-phosphate  (cytosol)
   Genes: EUBELI_RS00820 [WP_012738440_1]

24. CDP-diacylglycerol synthetase (n-C16:0), EC 2.7.7.41
   CTP + H+ + 1,2-dihexadecanoyl-sn-glycerol 3-phosphate => CDP-1,2-dihexadecanoylglycerol + Diphosphate  (cytosol)
   Genes: EUBELI_RS04305 [WP_012739134_1] or EUBELI_RS04090 [WP_041688051_1]

25. Phosphatidylglycerol synthase (n-C16:0), EC 2.7.8.5
   CDP-1,2-dihexadecanoylglycerol + Glycerol 3-phosphate => CMP + H+ + Phosphatidylglycerophosphate (dihexadecanoyl, n-C16:0)  (cytosol)
   Genes: pgsA [WP_012739358_1] or EUBELI_RS13375 [WP_012740922_1]

26. Glycerol-3-phosphate acyltransferase (C16:1), EC 2.3.1.15
   Glycerol 3-phosphate + Cis-hexadec-9-enoyl-[acyl-carrier protein] (n-C16:1) => 1-hexadec-9-enoyl-sn-glycerol 3-phosphate + Acyl carrier protein  (cytosol)
   Genes: plsY [WP_012739275_1] or plsX [WP_012739297_1]

27. 1-hexadec-7-enoyl-sn-glycerol 3-phosphate O-acyltransferase (n-C16:1), EC 2.3.1.51
   1-hexadec-9-enoyl-sn-glycerol 3-phosphate + Cis-hexadec-9-enoyl-[acyl-carrier protein] (n-C16:1) => Acyl carrier protein + 1,2-dihexadec-9-enoyl-sn-glycerol 3-phosphate  (cytosol)
   Genes: EUBELI_RS00820 [WP_012738440_1]

28. CDP-diacylglycerol synthetase (n-C16:1), EC 2.7.7.41
   CTP + H+ + 1,2-dihexadec-9-enoyl-sn-glycerol 3-phosphate => CDP-1,2-dihexadec-9-enoylglycerol + Diphosphate  (cytosol)
   Genes: EUBELI_RS04305 [WP_012739134_1] or EUBELI_RS04090 [WP_041688051_1]

29. Phosphatidylglycerol synthase (n-C16:1), EC 2.7.8.5
   CDP-1,2-dihexadec-9-enoylglycerol + Glycerol 3-phosphate => CMP + H+ + Phosphatidylglycerophosphate (dihexadec-9-enoyl, n-C16:1)  (cytosol)
   Genes: pgsA [WP_012739358_1] or EUBELI_RS13375 [WP_012740922_1]

30. Glycerol-3-phosphate acyltransferase (C18:0), EC 2.3.1.15
   Glycerol 3-phosphate + Octadecanoyl-ACP (n-C18:0ACP) => 1-octadecanoyl-sn-glycerol 3-phosphate + Acyl carrier protein  (cytosol)
   Genes: plsY [WP_012739275_1] or plsX [WP_012739297_1]

31. 1-octadecanoyl-sn-glycerol 3-phosphate O-acyltransferase (n-C18:0), EC 2.3.1.51
   1-octadecanoyl-sn-glycerol 3-phosphate + Octadecanoyl-ACP (n-C18:0ACP) => Acyl carrier protein + 1,2-dioctadecanoyl-sn-glycerol 3-phosphate  (cytosol)
   Genes: EUBELI_RS00820 [WP_012738440_1]

32. CDP-diacylglycerol synthetase (n-C18:0), EC 2.7.7.41
   CTP + H+ + 1,2-dioctadecanoyl-sn-glycerol 3-phosphate => CDP-1,2-dioctadecanoylglycerol + Diphosphate  (cytosol)
   Genes: EUBELI_RS04305 [WP_012739134_1] or EUBELI_RS04090 [WP_041688051_1]

33. Phosphatidylglycerol synthase (n-C18:0), EC 2.7.8.5
   CDP-1,2-dioctadecanoylglycerol + Glycerol 3-phosphate => CMP + H+ + Phosphatidylglycerophosphate (dioctadecanoyl, n-C18:0)  (cytosol)
   Genes: pgsA [WP_012739358_1] or EUBELI_RS13375 [WP_012740922_1]

34. Phosphatidylglycerol phosphate phosphatase (n-C18:0), EC 3.1.3.27
   H2O + Phosphatidylglycerophosphate (dioctadecanoyl, n-C18:0) => Phosphatidylglycerol (dioctadecanoyl, n-C18:0) + Phosphate  (cytosol)

35. Phosphatidylserine syntase (n-C18:0), EC 2.7.8.8
   CDP-1,2-dioctadecanoylglycerol + L-Serine => CMP + H+ + Phosphatidylserine (dioctadecanoyl, n-C18:0)  (cytosol)

36. Phosphatidylserine decarboxylase (n-C18:0), EC 4.1.1.65
   H+ + Phosphatidylserine (dioctadecanoyl, n-C18:0) => CO2 + Phosphatidylethanolamine (dioctadecanoyl, n-C18:0)  (cytosol)

37. Glycerol-3-phosphate acyltransferase (C18:1), EC 2.3.1.15
   Glycerol 3-phosphate + Cis-octadec-11-enoyl-[acyl-carrier protein] (n-C18:1) => 1-octadec-11-enoyl-sn-glycerol 3-phosphate + Acyl carrier protein  (cytosol)
   Genes: plsY [WP_012739275_1] or plsX [WP_012739297_1]

38. 1-octadec-7-enoyl-sn-glycerol 3-phosphate O-acyltransferase (n-C18:1), EC 2.3.1.51
   1-octadec-11-enoyl-sn-glycerol 3-phosphate + Cis-octadec-11-enoyl-[acyl-carrier protein] (n-C18:1) => Acyl carrier protein + 1,2-dioctadec-11-enoyl-sn-glycerol 3-phosphate  (cytosol)
   Genes: EUBELI_RS00820 [WP_012738440_1]

39. CDP-diacylglycerol synthetase (n-C18:1), EC 2.7.7.41
   CTP + H+ + 1,2-dioctadec-11-enoyl-sn-glycerol 3-phosphate => CDP-1,2-dioctadec-11-enoylglycerol + Diphosphate  (cytosol)
   Genes: EUBELI_RS04305 [WP_012739134_1] or EUBELI_RS04090 [WP_041688051_1]

40. Phosphatidylglycerol synthase (n-C18:1), EC 2.7.8.5
   CDP-1,2-dioctadec-11-enoylglycerol + Glycerol 3-phosphate => CMP + H+ + Phosphatidylglycerophosphate (dioctadec-11-enoyl, n-C18:1)  (cytosol)
   Genes: pgsA [WP_012739358_1] or EUBELI_RS13375 [WP_012740922_1]

41. Glycerol-3-phosphate dehydrogenase (NAD), EC 1.1.1.94
   Glycerol 3-phosphate + NAD+ <=> Dihydroxyacetone phosphate + H+ + NADH  (cytosol)
   Genes: EUBELI_RS05010 [WP_041688090_1]

42. Lysophospholipase L2 (2-acylglycerophosphotidate, n-C18:0), EC 3.1.1.5
   2-octadecanoyl-sn-glycerol 3-phosphate + H2O => Glycerol 3-phosphate + 2 H+ + Octadecanoate (n-C18:0)  (cytosol)

43. 2-acyl-glycerophospho-ethanolamine acyltransferase (n-C18:0), EC 2.3.1.40
   2-Acyl-sn-glycero-3-phosphoethanolamine (n-C18:0) + ATP + Octadecanoate (n-C18:0) => AMP + Phosphatidylethanolamine (dioctadecanoyl, n-C18:0) + Diphosphate  (cytosol)
   Genes: EUBELI_RS13805 [WP_012740604_1]

44. Lysophospholipase L2 (2-acylglycerophosphoethanolamine, n-C18:0), EC 3.1.1.5
   2-Acyl-sn-glycero-3-phosphoethanolamine (n-C18:0) + H2O => Sn-Glycero-3-phosphoethanolamine + H+ + Octadecanoate (n-C18:0)  (cytosol)

45. Glycerophosphodiester phosphodiesterase (Glycerophosphoethanolamine), EC 3.1.4.46
   Sn-Glycero-3-phosphoethanolamine + H2O => Ethanolamine + Glycerol 3-phosphate + H+  (cytosol)
   Genes: EUBELI_RS06175 [WP_012739505_1]

46. Lysophospholipase L2 (2-acylglycerophosphoglycerol, n-C14:0)
   2-Acyl-sn-glycero-3-phosphoglycerol (n-C14:0) + H2O => Glycerophosphoglycerol + H+ + Tetradecanoate (n-C14:0)  (cytosol)

47. Glycerophosphodiester phosphodiesterase (Glycerophosphoglycerol), EC 3.1.4.46
   Glycerophosphoglycerol + H2O => Glycerol + Glycerol 3-phosphate + H+  (cytosol)
   Genes: EUBELI_RS06175 [WP_012739505_1]

48. 2-acyl-glycerophospho-ethanolamine acyltransferase (n-C14:0)
   2-Acyl-sn-glycero-3-phosphoethanolamine (n-C14:0) + ATP + Tetradecanoate (n-C14:0) => AMP + Phosphatidylethanolamine (ditetradecanoyl, n-C14:0) + Diphosphate  (cytosol)
   Genes: EUBELI_RS13805 [WP_012740604_1]

49. 2-acyl-glycerophospho-glycerol acyltransferase (n-C14:0)
   2-Acyl-sn-glycero-3-phosphoglycerol (n-C14:0) + ATP + Tetradecanoate (n-C14:0) => AMP + Phosphatidylglycerol (ditetradecanoyl, n-C14:0) + Diphosphate  (cytosol)
   Genes: EUBELI_RS13805 [WP_012740604_1]

50. Lysophospholipase L2 (2-acylglycerophosphoglycerol, n-C14:1)
   2-Acyl-sn-glycero-3-phosphoglycerol (n-C14:1) + H2O => Glycerophosphoglycerol + H+ + Tetradecenoate (n-C14:1)  (cytosol)

51. 2-acyl-glycerophospho-glycerol acyltransferase (n-C14:1)
   2-Acyl-sn-glycero-3-phosphoglycerol (n-C14:1) + ATP + Tetradecenoate (n-C14:1) => AMP + Phosphatidylglycerol (ditetradec-7-enoyl, n-C14:1) + Diphosphate  (cytosol)
   Genes: EUBELI_RS13805 [WP_012740604_1]

52. Lysophospholipase L2 (2-acylglycerophosphoglycerol, n-C18:1)
   2-Acyl-sn-glycero-3-phosphoglycerol (n-C18:1) + H2O => Glycerophosphoglycerol + H+ + Octadecenoate (n-C18:1)  (cytosol)

53. 2-acyl-glycerophospho-ethanolamine acyltransferase (n-C18:1)
   2-Acyl-sn-glycero-3-phosphoethanolamine (n-C18:1) + ATP + Octadecenoate (n-C18:1) => AMP + Phosphatidylethanolamine (dioctadec-11-enoyl, n-C18:1) + Diphosphate  (cytosol)
   Genes: EUBELI_RS13805 [WP_012740604_1]

54. 2-acyl-glycerophospho-glycerol acyltransferase (n-C18:1)
   2-Acyl-sn-glycero-3-phosphoglycerol (n-C18:1) + ATP + Octadecenoate (n-C18:1) => AMP + Phosphatidylglycerol (dioctadec-11-enoyl, n-C18:1) + Diphosphate  (cytosol)
   Genes: EUBELI_RS13805 [WP_012740604_1]

55. Phosphatidylglycerol phosphate phosphatase (periplasm, n-C14:0), EC 3.1.3.27
   H2O + Phosphatidylglycerophosphate (didodecanoyl, n-C12:0) => Phosphatidylglycerol (didodecanoyl, n-C12:0) + Phosphate  (periplasm)

56. Cardiolipin synthase (periplasmic, n-C12:0)
   2 Phosphatidylglycerol (didodecanoyl, n-C12:0) <=> Cardiolipin (tetradodecanoyl, n-C12:0) + Glycerol  (periplasm)
   Genes: WP_012738715.1 or EUBELI_RS13395 [WP_012740926_1]

57. Cardiolipin hydrolase (periplasm, n-C12:0)
   Cardiolipin (tetradodecanoyl, n-C12:0) + H2O => H+ + 1,2-didodecanoyl-sn-glycerol 3-phosphate + Phosphatidylglycerol (didodecanoyl, n-C12:0)  (periplasm)

58. Phospholipase A1 (phosphatidate, n-C12:0) (periplasm), EC 3.1.1.32
   H2O + 1,2-didodecanoyl-sn-glycerol 3-phosphate => 2-dodecanoyl-sn-glycerol 3-phosphate + Dodecanoate (n-C12:0)  (periplasm)

59. Cardiolipin synthase (periplasmic, n-C14:1)
   2 Phosphatidylglycerol (ditetradec-7-enoyl, n-C14:1) <=> Cardiolipin (tetratetradec-7-enoyl, n-C14:1) + Glycerol  (periplasm)
   Genes: WP_012738715.1 or EUBELI_RS13395 [WP_012740926_1]

60. Cardiolipin hydrolase (periplasm, n-C14:1)
   Cardiolipin (tetratetradec-7-enoyl, n-C14:1) + H2O => H+ + 1,2-ditetradec-7-enoyl-sn-glycerol 3-phosphate + Phosphatidylglycerol (ditetradec-7-enoyl, n-C14:1)  (periplasm)

61. Phosphatidate phosphatase (periplasmic, n-C14:1)
   H2O + 1,2-ditetradec-7-enoyl-sn-glycerol 3-phosphate => 1,2-Diacyl-sn-glycerol (ditetradec-7-enoyl, n-C14:1) + Phosphate  (periplasm)

62. Phospholipase A1 (phosphatidylglycerol, n-C14:1) (periplasm)
   H2O + Phosphatidylglycerol (ditetradec-7-enoyl, n-C14:1) => 2-Acyl-sn-glycero-3-phosphoglycerol (n-C14:1) + H+ + Tetradecenoate (n-C14:1)  (periplasm)

63. Cardiolipin synthase (periplasmic, n-C16:0)
   2 Phosphatidylglycerol (dihexadecanoyl, n-C16:0) <=> Cardiolipin (tetrahexadecanoyl, n-C16:0) + Glycerol  (periplasm)
   Genes: WP_012738715.1 or EUBELI_RS13395 [WP_012740926_1]

64. Cardiolipin hydrolase (periplasm, n-C16:0)
   Cardiolipin (tetrahexadecanoyl, n-C16:0) + H2O => H+ + 1,2-dihexadecanoyl-sn-glycerol 3-phosphate + Phosphatidylglycerol (dihexadecanoyl, n-C16:0)  (periplasm)

65. Phospholipase A2 (phosphatidate, n-C16:0) (periplasm), EC 3.1.1.4
   H2O + 1,2-dihexadecanoyl-sn-glycerol 3-phosphate => 1-hexadecanoyl-sn-glycerol 3-phosphate + H+ + Hexadecanoate (n-C16:0)  (periplasm)

66. Lysophospholipase L1 (2-acylglycerophosphotidate, n-C16:0) (periplasm), EC 3.1.1.5
   1-hexadecanoyl-sn-glycerol 3-phosphate + H2O => Glycerol 3-phosphate + H+ + Hexadecanoate (n-C16:0)  (periplasm)

67. Phospholipase A1 (phosphatidylglycerol, n-C16:0) (periplasm)
   H2O + Phosphatidylglycerol (dihexadecanoyl, n-C16:0) => 2-Acyl-sn-glycero-3-phosphoglycerol (n-C16:0) + H+ + Hexadecanoate (n-C16:0)  (periplasm)

68. Cardiolipin synthase (periplasmic, n-C16:1)
   2 Phosphatidylglycerol (dihexadec-9-enoyl, n-C16:1) <=> Cardiolipin (tetrahexadec-9-enoyl, n-C16:1) + Glycerol  (periplasm)
   Genes: WP_012738715.1 or EUBELI_RS13395 [WP_012740926_1]

69. Cardiolipin hydrolase (periplasm, n-C16:1)
   Cardiolipin (tetrahexadec-9-enoyl, n-C16:1) + H2O => H+ + 1,2-dihexadec-9-enoyl-sn-glycerol 3-phosphate + Phosphatidylglycerol (dihexadec-9-enoyl, n-C16:1)  (periplasm)

70. Phospholipase A2 (phosphatidate, n-C16:1) (periplasm)
   H2O + 1,2-dihexadec-9-enoyl-sn-glycerol 3-phosphate => 1-hexadec-9-enoyl-sn-glycerol 3-phosphate + H+ + Hexadecenoate (n-C16:1)  (periplasm)

71. Lysophospholipase L1 (2-acylglycerophosphotidate, n-C16:1) (periplasm)
   1-hexadec-9-enoyl-sn-glycerol 3-phosphate + H2O => Glycerol 3-phosphate + H+ + Hexadecenoate (n-C16:1)  (periplasm)

72. Phospholipase A1 (phosphatidylglycerol, n-C16:1) (periplasm)
   H2O + Phosphatidylglycerol (dihexadec-9-enoyl, n-C16:1) => 2-Acyl-sn-glycero-3-phosphoglycerol (n-C16:1) + H+ + Hexadecenoate (n-C16:1)  (periplasm)

73. Cardiolipin synthase (periplasmic, n-C18:0)
   2 Phosphatidylglycerol (dioctadecanoyl, n-C18:0) <=> Cardiolipin (tetraoctadecanoyl, n-C18:0) + Glycerol  (periplasm)
   Genes: WP_012738715.1 or EUBELI_RS13395 [WP_012740926_1]

74. Cardiolipin hydrolase (periplasm, n-C18:0)
   Cardiolipin (tetraoctadecanoyl, n-C18:0) + H2O => H+ + 1,2-dioctadecanoyl-sn-glycerol 3-phosphate + Phosphatidylglycerol (dioctadecanoyl, n-C18:0)  (periplasm)

75. Phospholipase A1 (phosphatidate, n-C18:0) (periplasm), EC 3.1.1.32
   H2O + 1,2-dioctadecanoyl-sn-glycerol 3-phosphate => 2-octadecanoyl-sn-glycerol 3-phosphate + Octadecanoate (n-C18:0)  (periplasm)

76. Phosphatidylglycerol phosphate phosphatase (periplasm, n-C14:0)
   H2O + Phosphatidylglycerophosphate (ditetradecanoyl, n-C14:0) => Phosphatidylglycerol (ditetradecanoyl, n-C14:0) + Phosphate  (periplasm)

77. Phospholipase A1 (phosphatidylglycerol, n-C14:0) (periplasm)
   H2O + Phosphatidylglycerol (ditetradecanoyl, n-C14:0) => 2-Acyl-sn-glycero-3-phosphoglycerol (n-C14:0) + H+ + Tetradecanoate (n-C14:0)  (periplasm)

78. Phosphatidylglycerol phosphate phosphatase (periplasm, n-C14:1)
   H2O + Phosphatidylglycerophosphate (ditetradec-7-enoyl, n-C14:1) => Phosphatidylglycerol (ditetradec-7-enoyl, n-C14:1) + Phosphate  (periplasm)

79. Phosphatidylglycerol phosphate phosphatase (periplasm, n-C16:0), EC 3.1.3.27
   H2O + Phosphatidylglycerophosphate (dihexadecanoyl, n-C16:0) => Phosphatidylglycerol (dihexadecanoyl, n-C16:0) + Phosphate  (periplasm)

80. Phosphatidylglycerol phosphate phosphatase (periplasm, n-C16:1), EC 3.1.3.27
   H2O + Phosphatidylglycerophosphate (dihexadec-9-enoyl, n-C16:1) => Phosphatidylglycerol (dihexadec-9-enoyl, n-C16:1) + Phosphate  (periplasm)

81. Phosphatidylglycerol phosphate phosphatase (periplasm, n-C18:0), EC 3.1.3.27
   H2O + Phosphatidylglycerophosphate (dioctadecanoyl, n-C18:0) => Phosphatidylglycerol (dioctadecanoyl, n-C18:0) + Phosphate  (periplasm)

82. Phosphatidylglycerol phosphate phosphatase (periplasm, n-C18:1), EC 3.1.3.27
   H2O + Phosphatidylglycerophosphate (dioctadec-11-enoyl, n-C18:1) => Phosphatidylglycerol (dioctadec-11-enoyl, n-C18:1) + Phosphate  (periplasm)

83. Phospholipase A1 (phosphatidylglycerol, n-C18:1) (periplasm)
   H2O + Phosphatidylglycerol (dioctadec-11-enoyl, n-C18:1) => 2-Acyl-sn-glycero-3-phosphoglycerol (n-C18:1) + H+ + Octadecenoate (n-C18:1)  (periplasm)

84. Phospholipase A1 (phosphatidylethanolamine, n-C12:0) (periplasm)
   H2O + Phosphatidylethanolamine (didodecanoyl, n-C12:0) => 2-Acyl-sn-glycero-3-phosphoethanolamine (n-C12:0) + Dodecanoate (n-C12:0) + H+  (periplasm)

85. Phospholipase A1 (phosphatidylethanolamine, n-C14:0) (periplasm)
   H2O + Phosphatidylethanolamine (ditetradecanoyl, n-C14:0) => 2-Acyl-sn-glycero-3-phosphoethanolamine (n-C14:0) + H+ + Tetradecanoate (n-C14:0)  (periplasm)

86. Phospholipase A1 (phosphatidylethanolamine, n-C16:0) (periplasm), EC 3.1.1.32
   H2O + Phosphatidylethanolamine (dihexadecanoyl, n-C16:0) => 2-Acyl-sn-glycero-3-phosphoethanolamine (n-C16:0) + H+ + Hexadecanoate (n-C16:0)  (periplasm)

87. Phospholipase A1 (phosphatidylethanolamine, n-C16:1) (periplasm)
   H2O + Phosphatidylethanolamine (dihexadec-9enoyl, n-C16:1) => 2-Acyl-sn-glycero-3-phosphoethanolamine (n-C16:1) + H+ + Hexadecenoate (n-C16:1)  (periplasm)

88. Phospholipase A1 (phosphatidylethanolamine, n-C18:0) (periplasm), EC 3.1.1.32
   H2O + Phosphatidylethanolamine (dioctadecanoyl, n-C18:0) => 2-Acyl-sn-glycero-3-phosphoethanolamine (n-C18:0) + H+ + Octadecanoate (n-C18:0)  (periplasm)

89. Phospholipase A1 (phosphatidylethanolamine, n-C18:1) (periplasm)
   H2O + Phosphatidylethanolamine (dioctadec-11-enoyl, n-C18:1) => 2-Acyl-sn-glycero-3-phosphoethanolamine (n-C18:1) + H+ + Octadecenoate (n-C18:1)  (periplasm)

Subsystem: Glycerophospholipid metabolism